import in Arabidopsis thaliana
Subsystem of Arnold2014_WT_Cntl_Loopless_100140 (HAHerrmann/FluxSamplingCol0Fum2), a genome-scale metabolic model of Arabidopsis thaliana. It holds 8 reactions.

1. Import Pi
   3 ATP [cytosol] + 3 H2O, water [cytosol] => 2 H+, proton [chloroplast] + Orthophosphate [chloroplast] + 3 ADP [cytosol] + 3 Orthophosphate [cytosol] Closed in the default model.

2. Import NO3
   2 ATP + 2 H2O, water => 2 ADP + 2 H+, proton + Nitrate + 2 Orthophosphate  (cytosol)

3. Import SO4
   3 ATP + 3 H2O, water => 3 ADP + Sulfate + 3 Orthophosphate + 3 H+, proton  (cytosol) Closed in the default model.

Boundary reactions, chloroplast, leaves the system: Photon.

Boundary reactions, cytosol, leaves the system: CO2, carbon dioxide; H2O, water; Ammonia; Hydrogen sulfide.